Pyruvate metabolism in Bifidobacterium angulatum DSM 20098 = JCM 7096
Subsystem of KBase model GCF_001025155.1, a genome-scale metabolic model of Bifidobacterium angulatum DSM 20098 = JCM 7096. It holds 5 reactions and 7 genes.
The model file names no subsystems; reactions are grouped by the subsystem or pathway that their identifiers have in BiGG, VMH, KEGG or MetaCyc, so a group may be only a fragment of its pathway.

1. phosphate:oxaloacetate carboxy-lyase (adding phosphate;phosphoenolpyruvate-forming), EC 4.1.1.31
   Phosphate + Oxaloacetate + H+ <-> H2O + CO2 + Phosphoenolpyruvate  (cytosol)
   Genes: BBAG_RS07840
   KEGG R00345

2. (S)-Lactate:ferricytochrome-c 2-oxidoreductase, EC 1.1.2.3
   2 Cytochrome c3+ + L-Lactate <-> Pyruvate + 2 H+ + 2 Cytochrome c2+  (cytosol)
   Genes: BBAG_RS03785 and BBAG_RS05805
   KEGG R00196

3. Acetyl-CoA:formate C-acetyltransferase, EC 2.3.1.54
   Acetyl-CoA + Formate <-> CoA + Pyruvate  (cytosol)
   Genes: pflB or pflA
   KEGG R00212

4. Acetyl phosphate phosphohydrolase, EC 3.6.1.7
   H2O + Acetylphosphate -> Phosphate + Acetate + H+  (cytosol)
   Genes: BBAG_RS07300
   KEGG R00317

5. (R)-S-Lactoylglutathione methylglyoxal-lyase (isomerizing), EC 4.4.1.5
   (R)-S-Lactoylglutathione <-> GSH + 2-Oxopropanal  (cytosol)
   Genes: BBAG_RS03520
   KEGG R02530